Glycosylphosphatidylinositol (gpi)-anchor biosynthesis in Saccharomyces cerevisiae S288C
Subsystem of The Consensus Genome-Scale Metabolic Model of Yeast (hongzhonglu/digital_cell_course), a genome-scale metabolic model of Saccharomyces cerevisiae S288C. It holds 3 reactions and 4 genes.

- 6-(alpha-D-glucosaminyl)-1-phosphatidyl-1D-myo-inositol + palmitoyl-CoA <=> 6-(alpha-D-glucosaminyl)-O-acyl-1-phosphatidyl-1D-myo-inositol + coenzyme A in the endoplasmic reticulum. acylation of GPI inositol at 2 position, GPI-anchor assembly, step 3 (EC 2.3.-.-), encoded by GWT1. PMID 12714589.
- 6-O-{alpha-D-mannosyl-(1->2)-alpha-D-mannosyl-(1->6)-2-O-[(2-aminoethyl)phosphoryl]-alpha-D-mannosyl-(1->4)-alpha-D-glucosaminyl}-O-acyl-1-phosphatidyl-1D-myo-inositol + phosphatidylethanolamine backbone <=> 6-[6-(2-aminoethylphosphoryl)-alpha-mannosyl-(1->6)-2-(2-aminoethylphosphoryl)-alpha-mannosyl-(1->6)-alpha-2-(2-aminoethylphosphoryl)mannosyl-(1->4)-alpha-glucosaminyl]-O-acyl-1-phosphatidyl-1D-myo-inositol + diglyceride backbone in the endoplasmic reticulum. GPI-anchor assembly, step 9 (EC 2.-.-.-), encoded by GPI11 or GPI13. PMID 10793139.
- dolichyl D-mannosyl phosphate + G00149 <=> dolichyl phosphate + H+ + G00140 in the endoplasmic reticulum. GPI mannosyltransferase 4 (EC 2.4.1.-) (GPI mannosyltransferase IV) (GPI-MT-IV), encoded by SMP3. added after new annotation (PR #142)